SiFBA (taritkonuntakiet/dphil-fba-models): nitrate reduction II (assimilatory)
Organism: an organism or community that the file does not name
4 reactions and 11 genes.

1. GLUTAMINESYN-RXN:Glutamate--ammonia ligase, EC 6.3.1.2
   NH3 + 0.35 aATP + 0.65 ATP + L-Glutamate => 0.5 aADP + L-Glutamine + 0.7 Pi + 0.5 ADP + 0.55 H+ + 0.3 aPi  (cytoplasm)
   Genes: (SOLYC10G083830.1) or (SOLYC04G014510.2) or (SOLYC11G011380.1) or (SOLYC01G080280.2) or (SOLYC12G041870.1) or (SOLYC10G083850.1) or (SOLYC05G051250.2) or (SOLYC01G056450.1) or (SOLYC10G083550.1) or (SOLYC06G011330.1)

2. GLUTAMINESYN-RXN:Glutamate--ammonia ligase, EC 6.3.1.2
   NH3 + L-Glutamate + 0.9 ATP + 0.1 aATP => 0.9 H+ + 0.2 aADP + Pi + L-Glutamine + 0.8 ADP  (mitochondrion)
   Genes: (SOLYC10G083830.1) or (SOLYC04G014510.2) or (SOLYC11G011380.1) or (SOLYC01G080280.2) or (SOLYC12G041870.1) or (SOLYC10G083850.1) or (SOLYC05G051250.2) or (SOLYC01G056450.1) or (SOLYC10G083550.1) or (SOLYC06G011330.1)

3. GLUTAMINESYN-RXN:Glutamate--ammonia ligase, EC 6.3.1.2
   L-Glutamate + 0.9 ATP + NH3 + 0.1 aATP => 0.9 H+ + 0.8 ADP + L-Glutamine + Pi + 0.2 aADP  (plastid)
   Genes: (SOLYC10G083830.1) or (SOLYC04G014510.2) or (SOLYC11G011380.1) or (SOLYC01G080280.2) or (SOLYC12G041870.1) or (SOLYC10G083850.1) or (SOLYC05G051250.2) or (SOLYC01G056450.1) or (SOLYC10G083550.1) or (SOLYC06G011330.1)

4. NITRATE-REDUCTASE-NADH-RXN:NIL, EC 1.7.1.1
   H+ + NADH + Nitrate => H2O + Nitrite + NAD  (cytoplasm)
   Genes: SOLYC11G013810.1

Genes: SOLYC10G083830.1, SOLYC04G014510.2, SOLYC11G011380.1, SOLYC01G080280.2, SOLYC12G041870.1, SOLYC10G083850.1, SOLYC05G051250.2, SOLYC01G056450.1, SOLYC10G083550.1, SOLYC06G011330.1, SOLYC11G013810.1